Fatty acid synthesis in Leptospira interrogans serovar Lai str. 56601
Subsystem of KBase model GCF_000092565.1, a genome-scale metabolic model of Leptospira interrogans serovar Lai str. 56601. It holds 3 reactions.
The model file names no subsystems; reactions are grouped by the subsystem or pathway that their identifiers have in BiGG, VMH, KEGG or MetaCyc, so a group may be only a fragment of its pathway.

- 15 NADPH + Acetyl-CoA + 22 H+ + 8 Malonyl-CoA => 7 H2O + 15 NADP + 9 CoA + 8 CO2 + octadecenoate in the cytosol. b-ketoacyl synthetase (n-C18:1), no gene assigned.
- 13 NADPH + Acetyl-CoA + 19 H+ + 7 Malonyl-CoA => 6 H2O + 13 NADP + 8 CoA + 7 CO2 + hexadecenoate in the cytosol. b-ketoacyl synthetase (n-C16:1), no gene assigned.
- 8 H2O + 16 NADP + 7 CO2 + 7 ACP + Octadecanoyl-ACP => 16 NADPH + 15 H+ + Acetoacetyl-ACP + 7 Malonyl-acyl-carrierprotein- in the cytosol. Fatty acid biosynthesis (n-C18:0), no gene assigned.